AGORA 1.03 Citrobacter koseri ATCC BAA-895: Arginine and proline metabolism
Organism: Citrobacter koseri ATCC BAA-895
35 reactions and 46 genes.

1. 5-deoxyadenosine nuclosidase (5DOAN)
   5-Deoxyadenosine + Water → 5-deoxyribose + Adenine  (cytosol)

2. acetylornithine transaminase (ACOTA), EC 2.6.1.11
   N(2)-acetyl-L-ornithine + 2-Oxoglutarate ⇌ 2-acetamido-5-oxopentanoate + L-glutamate(1-)  (cytosol)
   Genes: 6666666.58943.peg.1536 or 6666666.58943.peg.3459 or 6666666.58943.peg.4112 or 6666666.58943.peg.4204

3. glutamate 5-kinase (GLU5K), EC 2.7.2.11
   ATP + L-glutamate(1-) → ADP + L-Glutamate 5-phosphate  (cytosol)
   Genes: 6666666.58943.peg.2552

4. Glutamate-5-semialdehyde dehydrogenase, reversible (G5SDr)
   L-Glutamate 5-phosphate + proton + Nicotinamide adenine dinucleotide phosphate - reduced ⇌ L-Glutamate 5-semialdehyde + Nicotinamide adenine dinucleotide phosphate + hydrogenphosphate  (cytosol)
   Genes: 6666666.58943.peg.2551

5. ornithine transacetylase (ORNTAC), EC 2.3.1.35
   N(2)-acetyl-L-ornithine + L-glutamate(1-) ⇌ N-acetyl-L-glutamate(2-) + Ornithine  (cytosol)
   Genes: 6666666.58943.peg.2614

6. acetylglutamate kinase (ACGK), EC 2.7.2.8
   N-acetyl-L-glutamate(2-) + ATP → N-acetyl-L-gamma-glutamyl phosphate(3-) + ADP  (cytosol)
   Genes: 6666666.58943.peg.2612

7. ornithine cyclodeaminase (ORNCD), EC 4.3.1.12
   Ornithine → Ammonium + L-proline  (cytosol)
   Genes: 6666666.58943.peg.2530

8. L-ProlineNADP+ 5-oxidoreductase (P5CRyr)
   Nicotinamide adenine dinucleotide phosphate + L-proline ⇌ 1-Pyrroline-5-carboxylate + 2 proton + Nicotinamide adenine dinucleotide phosphate - reduced  (cytosol)
   Genes: 6666666.58943.peg.2400

9. L-ProlineNAD+ 5-Oxidoreductase (PRO1x), EC 1.5.1.2, 1.5.99.8
   Nicotinamide adenine dinucleotide + L-proline → 1-Pyrroline-5-carboxylate + 2 proton + Nicotinamide adenine dinucleotide - reduced  (cytosol)
   Genes: 6666666.58943.peg.2400

10. Proline Dehydrogenase (PROD2), EC 1.5.-.-, 1.5.99.8
   Flavin adenine dinucleotide oxidized + L-proline → 1-Pyrroline-5-carboxylate + Flavin adenine dinucleotide reduced + proton  (cytosol)
   Genes: 6666666.58943.peg.1757

11. Adenosylmethionine Decarboxylase (ADMDC), EC 4.1.1.50
   S-Adenosyl-L-methionine + proton → S-Adenosylmethioninamine + carbon dioxide  (cytosol)

12. allophanate hydrolase (ALPHNH), EC 3.5.1.54
   Allophanate + Water + 3 proton → 2 carbon dioxide + 2 Ammonium  (cytosol)
   Genes: 6666666.58943.peg.2110 and 6666666.58943.peg.2109

13. Arginine deiminase (ARGDA)
   L-argininium(1+) + Water → L-citrulline + Ammonium  (cytosol)
   Genes: 6666666.58943.peg.3067

14. arginine decarboxylase (ARGDC), EC 4.1.1.19
   L-argininium(1+) + proton → agmatinium(2+) + carbon dioxide  (cytosol)
   Genes: 6666666.58943.peg.3711

15. agmatinase (AGMT), EC 3.5.3.11
   agmatinium(2+) + Water → Putrescine + Urea  (cytosol)
   Genes: 6666666.58943.peg.3710

16. Putrescine Transaminase (PTRCTA), EC 2.6.1.29, 2.6.1.82
   2-Oxoglutarate + Putrescine → 4-Aminobutanal + L-glutamate(1-)  (cytosol)
   Genes: 6666666.58943.peg.3863

17. urease (UREA), EC 3.5.1.5
   Water + 2 proton + Urea → carbon dioxide + 2 Ammonium  (cytosol)
   Genes: (6666666.58943.peg.3838 and 6666666.58943.peg.3843 and 6666666.58943.peg.3844 and 6666666.58943.peg.3842) or (6666666.58943.peg.3840 and 6666666.58943.peg.3839 and 6666666.58943.peg.3841)

18. Arginine succinyltransferase (AST), EC 2.3.1.109
   L-argininium(1+) + Succinyl-CoA → Coenzyme A + proton + N2-Succinyl-L-arginine  (cytosol)
   Genes: 6666666.58943.peg.1535

19. Succinylarginine dihydrolase (SADH), EC 3.5.3.23
   2 Water + 2 proton + N2-Succinyl-L-arginine → carbon dioxide + 2 Ammonium + N2-Succinyl-L-ornithine  (cytosol)
   Genes: 6666666.58943.peg.1533

20. Succinylornithine transaminase (SOTA), EC 2.6.1.81
   2-Oxoglutarate + N2-Succinyl-L-ornithine → L-glutamate(1-) + N2-Succinyl-L-glutamate 5-semialdehyde  (cytosol)
   Genes: 6666666.58943.peg.1536

21. Succinylglutamic semialdehyde dehydrogenase (SGSAD), EC 1.2.1.71
   Water + Nicotinamide adenine dinucleotide + N2-Succinyl-L-glutamate 5-semialdehyde → 2 proton + Nicotinamide adenine dinucleotide - reduced + N2-Succinyl-L-glutamate  (cytosol)
   Genes: 6666666.58943.peg.1534

22. Succinylglutamate desuccinylase (SGDS), EC 3.5.1.96
   Water + N2-Succinyl-L-glutamate → L-glutamate(1-) + Succinate  (cytosol)
   Genes: 6666666.58943.peg.1532

23. Carbamate kinase (CBMK)
   ATP + carbon dioxide + Ammonium → ADP + Carbamoyl phosphate + 2 proton  (cytosol)
   Genes: 6666666.58943.peg.3068 or 6666666.58943.peg.3691

24. N-acetylornithine carbamoyltransferase (ACOCT)
   N(2)-acetyl-L-ornithine + Carbamoyl phosphate → N-Acetyl-L-citrulline + hydrogenphosphate  (cytosol)
   Genes: 6666666.58943.peg.3064 or 6666666.58943.peg.3069

25. L-Erythro-4-Hydroxyglutamate:2-Oxoglutarate Aminotransferase (EHGLAT), EC 2.6.1.23
   2-Oxoglutarate + erythro-4-hydroxy-L-glutamate(1-) → 4-hydroxy-2-oxoglutarate(2-) + L-glutamate(1-)  (cytosol)
   Genes: 6666666.58943.peg.1278 or 6666666.58943.peg.3468 or 6666666.58943.peg.3913 or 6666666.58943.peg.2984 or 6666666.58943.peg.2323 or 6666666.58943.peg.1839

26. 2-dehydro-3-deoxy-phosphogluconate aldolase (DDPGA), EC 4.1.3.16, 4.1.3.42
   4-hydroxy-2-oxoglutarate(2-) ⇌ glyoxylate + pyruvate  (cytosol)
   Genes: (6666666.58943.peg.4414 or 6666666.58943.peg.968) and 6666666.58943.peg.968

27. methylthioadenosine nucleosidase (MTAN), EC 3.2.2.16, 3.2.2.9
   5-Methylthioadenosine + Water → 5-Methylthio-D-ribose + Adenine  (cytosol)
   Genes: 6666666.58943.peg.2765 and 6666666.58943.peg.2765

28. 5-methylthioribose kinase (MTRK), EC 2.7.1.100
   5-Methylthio-D-ribose + ATP → 5-Methylthio-5-deoxy-D-ribose 1-phosphate + ADP + proton  (cytosol)
   Genes: 6666666.58943.peg.3429

29. 5-Methylthioribose-1-Phosphate Isomerase (MTRI), EC 5.3.1.23
   5-Methylthio-5-deoxy-D-ribose 1-phosphate ⇌ 5-Methylthio-5-deoxy-D-ribulose 1-phosphate  (cytosol)
   Genes: 6666666.58943.peg.3428

30. 5-Methylthio-5-Deoxy-D-Ribulose 1-Phosphate Dehydratase (MDRPD), EC 4.2.1.109
   5-Methylthio-5-deoxy-D-ribulose 1-phosphate → 2,3-diketo-5-methylthio-1-phosphopentane + Water  (cytosol)
   Genes: 6666666.58943.peg.3425

31. Proline dehydrogenase (trans-4-Hydroxy-L-proline) (PROD3)
   trans-4-hydroxy-L-proline + Flavin adenine dinucleotide oxidized ⇌ L-1-Pyrroline-3-hydroxy-5-carboxylate + Flavin adenine dinucleotide reduced + proton  (cytosol)
   Genes: 6666666.58943.peg.1757

32. Glutathionylspermidine amidase (GSPMDA), EC 3.5.1.-, 3.5.1.78
   Glutathionylspermidine + Water → Reduced glutathione + Spermidine  (cytosol)
   Genes: 6666666.58943.peg.3766

33. Glutathionylspermidine synthetase (GSPMDS), EC 6.3.1.8, 6.3.1.9
   ATP + Reduced glutathione + Spermidine → ADP + Glutathionylspermidine + proton + hydrogenphosphate  (cytosol)
   Genes: 6666666.58943.peg.3766

34. Spermidine acetyltransferase (SPMDAT1), EC 2.3.1.57
   Acetyl-CoA + Spermidine → N(1)-acetylspermidinium(2+) + Coenzyme A + proton  (cytosol)
   Genes: 6666666.58943.peg.1370

35. Spermidine acetyltransferase (N8) (SPMDAT2), EC 2.3.1.57, 2.6.1.29
   Acetyl-CoA + Spermidine → Coenzyme A + proton + N(8)-acetylspermidinium(2+)  (cytosol)
   Genes: 6666666.58943.peg.1370